Organism: Bos taurus
Category: Metabolite Pathway / Metabolic
Propagated by homology from SMP0025967

Summary:
A triglyceride (TG, triacylglycerol, TAG, or triacylglyceride) is an ester derived from glycerol and three fatty acids. Triglycerides are the main constituents of body fat in humans and other animals, as well as vegetable fat. They are also present in the blood to enable the bidirectional transference of adipose fat and blood glucose from the liver, and are a major component of human skin oils. (Wikipedia) De novo biosynthesis of triglycerides is also known as the phosphatidic acid pathway, and it is mainly associated with the liver and adipose tissue. All membrane-localized enzymes are coloured dark green in the image. First, dihydroxyacetone phosphate (or glycerone phosphate) from glycolysis is used by the cytosolic enzyme glycerol-3-phosphate dehydrogenase [NAD(+)] to synthesize sn-glycerol 3-phosphate. Second, the mitochondrial outer membrane enzyme glycerol-3-phosphate acyltransferase esterifies an acyl-group to the sn-1 position of sn-glycerol 3-phosphate to form 1-acyl-sn-glycerol 3-phosphate (lysophosphatidic acid or LPA). The next three steps are localized to the endoplasmic reticulum membrane. The enzyme 1-acyl-sn-glycerol-3-phosphate acyltransferase converts LPA into phosphatidic acid (1,2-diacyl-sn-glycerol 3-phosphate) by esterifying an acyl-group to the sn-2 position of the glycerol backbone. Next, magnesium-dependent phosphatidate phosphatase catalyzes the conversion of phosphatidic acid into diacylglycerol. Last, the enzyme diacylglycerol O-acyltransferase synthesizes triacylglycerol from diacylglycerol and a fatty acyl-CoA.

Reactions among these elements:
1. Dihydroxyacetone phosphate + NADH => Glycerol 3-phosphate + NAD; catalyst: Glycerol-3-phosphate dehydrogenase [NAD(+)], cytoplasmic (GPD1)
2. Eicosatetraenoyl-CoA + Glycerol 3-phosphate => Coenzyme A + LysoPA(20:4(8Z,11Z,14Z,17Z)/0:0); catalyst: Glycerol-3-phosphate acyltransferase (GNPAT)
3. LysoPA(20:4(8Z,11Z,14Z,17Z)/0:0) + γ-Linolenoyl-CoA => Coenzyme A + PA(20:4(8Z,11Z,14Z,17Z)/18:3(6Z,9Z,12Z)); catalyst: 1-Acyl-sn-glycerol-3-phosphate acyltransferase
4. PA(20:4(8Z,11Z,14Z,17Z)/18:3(6Z,9Z,12Z)) + Water => DG(20:4(8Z,11Z,14Z,17Z)/18:3(6Z,9Z,12Z)/0:0) + Phosphate; catalyst: Phosphatidate phosphatase
5. DG(20:4(8Z,11Z,14Z,17Z)/18:3(6Z,9Z,12Z)/0:0) + Eicosatetraenoyl-CoA => TG(20:4(8Z,11Z,14Z,17Z)/18:3(6Z,9Z,12Z)/20:4(8Z,11Z,14Z,17Z)) + Coenzyme A; catalyst: Diacylglycerol O-acyltransferase

Proteins:
Glycerol-3-phosphate dehydrogenase [NAD(+)], cytoplasmic (GPD1, Q5EA88)

Metabolites:
Coenzyme A; DG(20:4(8Z,11Z,14Z,17Z)/18:3(6Z,9Z,12Z)/0:0); Dihydroxyacetone phosphate; Eicosatetraenoyl-CoA; Glycerol 3-phosphate; Hydrogen Ion; LysoPA(20:4(8Z,11Z,14Z,17Z)/0:0); NAD; NADH; PA(20:4(8Z,11Z,14Z,17Z)/18:3(6Z,9Z,12Z)); Phosphate; TG(20:4(8Z,11Z,14Z,17Z)/18:3(6Z,9Z,12Z)/20:4(8Z,11Z,14Z,17Z)); Water; γ-Linolenoyl-CoA

References:
PMID 16305752, PMID 16276094, PMID 11860120, PMID 19393038, PMID 11827942, PMID 12077321

Pathway: De Novo Triacylglycerol Biosynthesis TG(20:4(8Z,11Z,14Z,17Z)/18:3(6Z,9Z,12Z)/20:4(8Z,11Z,14Z,17Z)) (SMP0158101)